One subsystem of Path2Models BMID000000141548, a genome-scale metabolic model of Mycobacterium smegmatis (strain ATCC 700084 / mc(2)155): 1 reaction and 1 gene.
The model assigns no subsystems; reactions are grouped by the KEGG pathway of their KEGG reaction, so a group may be only a fragment of its pathway. Arrows are two-way because the pipeline did not curate directions.

1. (+)-trans-carveol: NAD+ oxidoreductase, EC 1.1.1.275
   H(+) + NADH(2-) + (S)-carvone ⇌ (1R,5S)-carveol + NAD(+)  (intracellular)
   Genes: MSMEG_4849
   KEGG R06117

Subsystem: Monoterpenoid biosynthesis